One subsystem of mouse brain-specific GEM (BaloniLab/iMiceBrain), a genome-scale metabolic model of Mus musculus: 1729 reactions and 259 genes (part 3 of 11).

reaction | equation | compartment | EC | gene rule | PMID
Y+LAT2 Utilized transport | Sodium [extracellular] + L-Cysteine [cytoplasm] + L-Tryptophan [extracellular] -> Sodium [cytoplasm] + L-Tryptophan [cytoplasm] + L-Cysteine [extracellular] | several | - | Slc7a6 | -
Amino Acid-Polyamine-Organocation (APC) TCDB:2.A.3.8.1 | L-Cysteine [extracellular] + L-Threonine [cytoplasm] <-> L-Cysteine [cytoplasm] + L-Threonine [extracellular] | several | - | Slc7a5 | -
Y+LAT2 Utilized transport | Sodium [extracellular] + L-Tyrosine [extracellular] + L-Cysteine [cytoplasm] -> Sodium [cytoplasm] + L-Tyrosine [cytoplasm] + L-Cysteine [extracellular] | several | - | Slc7a6 | -
Amino Acid-Polyamine-Organocation (APC) TCDB:2.A.3.8.1 | L-Proline [cytoplasm] + L-Cysteine [extracellular] <-> L-Proline [extracellular] + L-Cysteine [cytoplasm] | several | - | Slc7a5 | -
Y+LAT2 Utilized transport | Sodium [extracellular] + L-Cysteine [cytoplasm] + L-Phenylalanine [extracellular] -> Sodium [cytoplasm] + L-Phenylalanine [cytoplasm] + L-Cysteine [extracellular] | several | - | Slc7a6 | -
Cysteine Transport by B0At3 | Sodium [extracellular] + L-Cysteine [extracellular] + Chloride [extracellular] -> Sodium [cytoplasm] + L-Cysteine [cytoplasm] + Chloride [cytoplasm] | several | - | Slc6a18 and Cltrn | -
Y+LAT2 Utilized transport | Sodium [extracellular] + L-Proline [extracellular] + L-Cysteine [cytoplasm] -> Sodium [cytoplasm] + L-Proline [cytoplasm] + L-Cysteine [extracellular] | several | - | Slc7a6 | -
L-cysteine reversible transport via sodium symport | Sodium [extracellular] + L-Cysteine [extracellular] -> Sodium [cytoplasm] + L-Cysteine [cytoplasm] | several | - | Slc6a14 or Slc38a2 or (Slc6a19 and Cltrn) or (Slc6a19 and Ace2) | -
Amino Acid-Polyamine-Organocation (APC) TCDB:2.A.3.8.15 | L-Lysine [extracellular] + L-Cysteine [cytoplasm] -> L-Lysine [cytoplasm] + L-Cysteine [extracellular] | several | - | Slc7a9 | -
Amino Acid-Polyamine-Organocation (APC) TCDB:2.A.3.8.1 | L-Methionine [extracellular] + L-Cysteine [cytoplasm] <-> L-Methionine [cytoplasm] + L-Cysteine [extracellular] | several | - | Slc7a5 | -
L-cysteine transport via diffusion (extracellular to cytosol) | L-Cysteine [extracellular] <-> L-Cysteine [cytoplasm] | several | - | Slc43a2 | -
Amino Acid-Polyamine-Organocation (APC) TCDB:2.A.3.8.1 | L-Serine [extracellular] + L-Cysteine [cytoplasm] <-> L-Serine [cytoplasm] + L-Cysteine [extracellular] | several | - | Slc7a5 | -
Y+LAT2 Utilized transport | Sodium [extracellular] + L-Citrulline [cytoplasm] + L-Cysteine [extracellular] -> Sodium [cytoplasm] + L-Cysteine [cytoplasm] + L-Citrulline [extracellular] | several | - | Slc7a6 | -
Y+LAT2 Utilized transport | L-Citrulline [cytoplasm] + L-Histidine [extracellular] <-> L-Histidine [cytoplasm] + L-Citrulline [extracellular] | several | - | Slc7a6 | -
Amino Acid-Polyamine-Organocation (APC) TCDB:2.A.3.3.2 | L-Citrulline [cytoplasm] <-> L-Citrulline [extracellular] | several | - | Slc7a2 | -
Y+LAT2 Utilized transport | L-Lysine [extracellular] + L-Citrulline [cytoplasm] <-> L-Lysine [cytoplasm] + L-Citrulline [extracellular] | several | - | Slc7a6 | -
Amino Acid-Polyamine-Organocation (APC) TCDB:2.A.3.8.15 | L-Tyrosine [cytoplasm] + L-Citrulline [extracellular] -> L-Tyrosine [extracellular] + L-Citrulline [cytoplasm] | several | - | Slc7a9 | -
Y+LAT2 Utilized transport | Sodium [extracellular] + L-Citrulline [cytoplasm] + L-Phenylalanine [extracellular] -> Sodium [cytoplasm] + L-Phenylalanine [cytoplasm] + L-Citrulline [extracellular] | several | - | Slc7a6 | -
Amino Acid-Polyamine-Organocation (APC) TCDB:2.A.3.8.15 | L-Tryptophan [cytoplasm] + L-Citrulline [extracellular] -> L-Citrulline [cytoplasm] + L-Tryptophan [extracellular] | several | - | Slc7a9 | -
Y+LAT2 Utilized transport | Sodium [extracellular] + L-Isoleucine [extracellular] + L-Citrulline [cytoplasm] -> Sodium [cytoplasm] + L-Isoleucine [cytoplasm] + L-Citrulline [extracellular] | several | - | Slc7a6 | -
Amino Acid-Polyamine-Organocation (APC) TCDB:2.A.3.8.15 | L-Citrulline [extracellular] + L-Threonine [cytoplasm] -> L-Citrulline [cytoplasm] + L-Threonine [extracellular] | several | - | Slc7a9 | -
Y+LAT2 Utilized transport | Sodium [extracellular] + L-Citrulline [cytoplasm] + L-Valine [extracellular] -> Sodium [cytoplasm] + L-Citrulline [extracellular] + L-Valine [cytoplasm] | several | - | Slc7a6 | -
Amino Acid-Polyamine-Organocation (APC) TCDB:2.A.3.8.15 | Glycine [cytoplasm] + L-Citrulline [extracellular] -> L-Citrulline [cytoplasm] + Glycine [extracellular] | several | - | Slc7a9 | -
Y+LAT2 Utilized transport | Sodium [extracellular] + L-Serine [extracellular] + L-Citrulline [cytoplasm] -> Sodium [cytoplasm] + L-Serine [cytoplasm] + L-Citrulline [extracellular] | several | - | Slc7a6 | -
Amino Acid-Polyamine-Organocation (APC) TCDB:2.A.3.8.15 | L-Citrulline [extracellular] + L-Valine [cytoplasm] -> L-Citrulline [cytoplasm] + L-Valine [extracellular] | several | - | Slc7a9 | -
Y+LAT2 Utilized transport | Sodium [extracellular] + L-Citrulline [cytoplasm] + L-Threonine [extracellular] -> Sodium [cytoplasm] + L-Citrulline [extracellular] + L-Threonine [cytoplasm] | several | - | Slc7a6 | -
Amino Acid-Polyamine-Organocation (APC) TCDB:2.A.3.8.15 | L-Leucine [cytoplasm] + L-Citrulline [extracellular] -> L-Citrulline [cytoplasm] + L-Leucine [extracellular] | several | - | Slc7a9 | -
Y+LAT2 Utilized transport | Sodium [extracellular] + L-Glutamine [extracellular] + L-Citrulline [cytoplasm] -> Sodium [cytoplasm] + L-Glutamine [cytoplasm] + L-Citrulline [extracellular] | several | - | Slc7a6 | -
Amino Acid-Polyamine-Organocation (APC) TCDB:2.A.3.8.15 | L-Phenylalanine [cytoplasm] + L-Citrulline [extracellular] -> L-Citrulline [cytoplasm] + L-Phenylalanine [extracellular] | several | - | Slc7a9 | -
Y+LAT2 Utilized transport | Sodium [extracellular] + L-Citrulline [cytoplasm] + L-Leucine [extracellular] -> Sodium [cytoplasm] + L-Leucine [cytoplasm] + L-Citrulline [extracellular] | several | - | Slc7a6 | -
Amino Acid-Polyamine-Organocation (APC) TCDB:2.A.3.8.15 | L-Citrulline [extracellular] + L-Homoserine [cytoplasm] -> L-Citrulline [cytoplasm] + L-Homoserine [extracellular] | several | - | Slc7a9 | -
Y+LAT2 Utilized transport | Sodium [extracellular] + L-Tyrosine [extracellular] + L-Citrulline [cytoplasm] -> Sodium [cytoplasm] + L-Tyrosine [cytoplasm] + L-Citrulline [extracellular] | several | - | Slc7a6 | -
Amino Acid-Polyamine-Organocation (APC) TCDB:2.A.3.8.15 | L-Cysteine [cytoplasm] + L-Citrulline [extracellular] -> L-Citrulline [cytoplasm] + L-Cysteine [extracellular] | several | - | Slc7a9 | -
Y+LAT2 Utilized transport | Sodium [extracellular] + L-Methionine [extracellular] + L-Citrulline [cytoplasm] -> Sodium [cytoplasm] + L-Methionine [cytoplasm] + L-Citrulline [extracellular] | several | - | Slc7a6 | -
Amino Acid-Polyamine-Organocation (APC) TCDB:2.A.3.8.15 | Ornithine [extracellular] + L-Citrulline [cytoplasm] <-> Ornithine [cytoplasm] + L-Citrulline [extracellular] | several | - | Slc7a9 | -
Amino Acid-Polyamine-Organocation (APC) TCDB:2.A.3.8.15 | L-Serine [cytoplasm] + L-Citrulline [extracellular] -> L-Serine [extracellular] + L-Citrulline [cytoplasm] | several | - | Slc7a9 | -
Y+LAT2 Utilized transport | Sodium [extracellular] + L-Proline [extracellular] + L-Citrulline [cytoplasm] -> Sodium [cytoplasm] + L-Proline [cytoplasm] + L-Citrulline [extracellular] | several | - | Slc7a6 | -
Amino Acid-Polyamine-Organocation (APC) TCDB:2.A.3.8.15 | L-Methionine [cytoplasm] + L-Citrulline [extracellular] -> L-Methionine [extracellular] + L-Citrulline [cytoplasm] | several | - | Slc7a9 | -
Y+LAT2 Utilized transport | Sodium [extracellular] + L-Citrulline [cytoplasm] + L-Tryptophan [extracellular] -> Sodium [cytoplasm] + L-Tryptophan [cytoplasm] + L-Citrulline [extracellular] | several | - | Slc7a6 | -
Amino Acid-Polyamine-Organocation (APC) TCDB:2.A.3.8.15 | L-Proline [cytoplasm] + L-Citrulline [extracellular] -> L-Proline [extracellular] + L-Citrulline [cytoplasm] | several | - | Slc7a9 | -
Y+LAT2 Utilized transport | Sodium [extracellular] + L-Citrulline [cytoplasm] + L-Homoserine [extracellular] -> Sodium [cytoplasm] + L-Citrulline [extracellular] + L-Homoserine [cytoplasm] | several | - | Slc7a6 | -
Amino Acid-Polyamine-Organocation (APC) TCDB:2.A.3.8.15 | L-Isoleucine [cytoplasm] + L-Citrulline [extracellular] -> L-Isoleucine [extracellular] + L-Citrulline [cytoplasm] | several | - | Slc7a9 | -
Y+LAT2 Utilized transport | Sodium [extracellular] + L-Citrulline [cytoplasm] + Glycine [extracellular] -> Sodium [cytoplasm] + Glycine [cytoplasm] + L-Citrulline [extracellular] | several | - | Slc7a6 | -
Amino Acid-Polyamine-Organocation (APC) TCDB:2.A.3.8.15 | L-Glutamine [cytoplasm] + L-Citrulline [extracellular] -> L-Glutamine [extracellular] + L-Citrulline [cytoplasm] | several | - | Slc7a9 | -
Glutamine transport (Na, H coupled) | H+ [cytoplasm] + 2 Sodium [extracellular] + L-Glutamine [extracellular] <-> H+ [extracellular] + 2 Sodium [cytoplasm] + L-Glutamine [cytoplasm] | several | - | Slc38a5 or Slc38a3 | -
Amino Acid-Polyamine-Organocation (APC) TCDB:2.A.3.8.1 | L-Glutamine [extracellular] + L-Methionine [cytoplasm] <-> L-Glutamine [cytoplasm] + L-Methionine [extracellular] | several | - | Slc7a5 | -
Y+LAT2 Utilized transport | Sodium [extracellular] + L-Glutamine [cytoplasm] + Glycine [extracellular] -> Sodium [cytoplasm] + L-Glutamine [extracellular] + Glycine [cytoplasm] | several | - | Slc7a6 | -
L-threonine/L-glutamine Na-dependent exchange (Gln-L in) | Sodium [extracellular] + L-Glutamine [extracellular] + L-Threonine [cytoplasm] -> Sodium [cytoplasm] + L-Glutamine [cytoplasm] + L-Threonine [extracellular] | several | - | Slc1a5 | -
Amino Acid-Polyamine-Organocation (APC) TCDB:2.A.3.8.1 | L-Glutamine [extracellular] + L-Valine [cytoplasm] <-> L-Glutamine [cytoplasm] + L-Valine [extracellular] | several | - | Slc7a5 | -
L-glutamine transport via diffusion | L-Glutamine [extracellular] <-> L-Glutamine [cytoplasm] | several | - | Slc43a1 | -
L-cysteine/L-glutamine Na-dependent exchange (Cys-L in) | Sodium [extracellular] + L-Glutamine [cytoplasm] + L-Cysteine [extracellular] -> Sodium [cytoplasm] + L-Glutamine [extracellular] + L-Cysteine [cytoplasm] | several | - | Slc1a5 | -
Amino Acid-Polyamine-Organocation (APC) TCDB:2.A.3.8.1 | L-Cysteine [extracellular] + L-Valine [cytoplasm] <-> L-Cysteine [cytoplasm] + L-Valine [extracellular] | several | - | Slc7a5 | -
Amino Acid-Polyamine-Organocation (APC) TCDB:2.A.3.8.1 | L-Cysteine [extracellular] + L-Homoserine [cytoplasm] <-> L-Cysteine [cytoplasm] + L-Homoserine [extracellular] | several | - | Slc7a5 | -
Y+LAT2 Utilized transport | Sodium [extracellular] + L-Cysteine [cytoplasm] + L-Homoserine [extracellular] -> Sodium [cytoplasm] + L-Cysteine [extracellular] + L-Homoserine [cytoplasm] | several | - | Slc7a6 | -
L-serine/L-cysteine Na-dependent exchange (Cys-L in) | Sodium [extracellular] + L-Serine [cytoplasm] + L-Cysteine [extracellular] -> Sodium [cytoplasm] + L-Serine [extracellular] + L-Cysteine [cytoplasm] | several | - | Slc1a4 or Slc1a5 | -
Amino Acid-Polyamine-Organocation (APC) TCDB:2.A.3.8.1 | L-Cysteine [cytoplasm] + L-Tryptophan [extracellular] <-> L-Tryptophan [cytoplasm] + L-Cysteine [extracellular] | several | - | Slc7a5 | -
Y+LAT2 Utilized transport | Ornithine [cytoplasm] + Sodium [extracellular] + L-Cysteine [extracellular] -> Ornithine [extracellular] + Sodium [cytoplasm] + L-Cysteine [cytoplasm] | several | - | Slc7a6 | -
Amino Acid-Polyamine-Organocation (APC) TCDB:2.A.3.8.15 | L-Cysteine [cytoplasm] + L-Histidine [extracellular] -> L-Histidine [cytoplasm] + L-Cysteine [extracellular] | several | - | Slc7a9 | -
Y+LAT2 Utilized transport | Sodium [extracellular] + L-Proline [cytoplasm] + L-Cysteine [extracellular] -> Sodium [cytoplasm] + L-Proline [extracellular] + L-Cysteine [cytoplasm] | several | - | Slc7a6 | -
Y+LAT2 Utilized transport | Sodium [extracellular] + L-Cysteine [cytoplasm] + L-Valine [extracellular] -> Sodium [cytoplasm] + L-Cysteine [extracellular] + L-Valine [cytoplasm] | several | - | Slc7a6 | -
Y+LAT2 Utilized transport | Sodium [extracellular] + L-Cysteine [extracellular] + L-Homoserine [cytoplasm] -> Sodium [cytoplasm] + L-Cysteine [cytoplasm] + L-Homoserine [extracellular] | several | - | Slc7a6 | -
L-serine/L-cysteine Na-dependent exchange (Ser-L in) | Sodium [extracellular] + L-Serine [extracellular] + L-Cysteine [cytoplasm] -> Sodium [cytoplasm] + L-Serine [cytoplasm] + L-Cysteine [extracellular] | several | - | Slc1a4 or Slc1a5 | -
Y+LAT2 Utilized transport | Sodium [extracellular] + L-Methionine [cytoplasm] + L-Cysteine [extracellular] -> Sodium [cytoplasm] + L-Methionine [extracellular] + L-Cysteine [cytoplasm] | several | - | Slc7a6 | -
Transport of L-Cysteine into the cell and efflux of L-Phenylalanine out of the cell by LAT2 on the basolateral surfaces of kidney and intestine and Amino Acid-Polyamine-Organocation (APC) TCDB:2.A.3.8.1 | L-Phenylalanine [cytoplasm] + L-Cysteine [extracellular] <-> L-Cysteine [cytoplasm] + L-Phenylalanine [extracellular] | several | - | Slc7a8 | -
Amino Acid-Polyamine-Organocation (APC) TCDB:2.A.3.8.1 | L-Leucine [cytoplasm] + L-Cysteine [extracellular] <-> L-Cysteine [cytoplasm] + L-Leucine [extracellular] | several | - | Slc7a5 | -
Y+LAT2 Utilized transport | Sodium [extracellular] + L-Cysteine [cytoplasm] + Glycine [extracellular] -> Sodium [cytoplasm] + Glycine [cytoplasm] + L-Cysteine [extracellular] | several | - | Slc7a6 | -
Y+LAT2 Utilized transport | Sodium [extracellular] + L-Leucine [cytoplasm] + L-Cysteine [extracellular] -> Sodium [cytoplasm] + L-Cysteine [cytoplasm] + L-Leucine [extracellular] | several | - | Slc7a6 | -
L-cysteine/L-threonine Na-dependent exchange (Thr-L in) | Sodium [extracellular] + L-Cysteine [cytoplasm] + L-Threonine [extracellular] -> Sodium [cytoplasm] + L-Cysteine [extracellular] + L-Threonine [cytoplasm] | several | - | Slc1a4 or Slc1a5 | -
Amino Acid-Polyamine-Organocation (APC) TCDB:2.A.3.8.1 | L-Tyrosine [extracellular] + L-Cysteine [cytoplasm] <-> L-Tyrosine [cytoplasm] + L-Cysteine [extracellular] | several | - | Slc7a5 | -
Y+LAT2 Utilized transport | Sodium [extracellular] + L-Tyrosine [cytoplasm] + L-Cysteine [extracellular] -> Sodium [cytoplasm] + L-Tyrosine [extracellular] + L-Cysteine [cytoplasm] | several | - | Slc7a6 | -
Amino Acid-Polyamine-Organocation (APC) TCDB:2.A.3.8.15 | Ornithine [extracellular] + L-Cysteine [cytoplasm] -> Ornithine [cytoplasm] + L-Cysteine [extracellular] | several | - | Slc7a9 | -
Transport of L-Cysteine into the cell coupled with co-transport with Sodium and counter transport with proton by SNAT5 transporter. | H+ [cytoplasm] + Sodium [extracellular] + L-Cysteine [extracellular] <-> H+ [extracellular] + Sodium [cytoplasm] + L-Cysteine [cytoplasm] | several | - | Slc38a5 | -
L-cysteine/L-glutamine reversible exchanger | L-Glutamine [cytoplasm] + L-Cysteine [extracellular] <-> L-Glutamine [extracellular] + L-Cysteine [cytoplasm] | several | - | (Slc3a2 and Slc7a10) or (Slc7a5 and Slc3a2) | -
L-cysteine/glycine exchanger | L-Cysteine [cytoplasm] + Glycine [extracellular] <-> Glycine [cytoplasm] + L-Cysteine [extracellular] | several | - | (Slc3a2 and Slc7a8) or (Slc7a10 and Slc3a2) | -
L-cysteine/L-threonine Na-dependent exchange (Cys-L in) | Sodium [extracellular] + L-Cysteine [extracellular] + L-Threonine [cytoplasm] -> Sodium [cytoplasm] + L-Cysteine [cytoplasm] + L-Threonine [extracellular] | several | - | Slc1a4 or Slc1a5 | -
Y+LAT2 Utilized transport | Sodium [extracellular] + L-Methionine [extracellular] + L-Cysteine [cytoplasm] -> Sodium [cytoplasm] + L-Methionine [cytoplasm] + L-Cysteine [extracellular] | several | - | Slc7a6 | -
Y+LAT2 Utilized transport | Sodium [extracellular] + L-Isoleucine [cytoplasm] + L-Cysteine [extracellular] -> Sodium [cytoplasm] + L-Isoleucine [extracellular] + L-Cysteine [cytoplasm] | several | - | Slc7a6 | -
Amino Acid-Polyamine-Organocation (APC) TCDB:2.A.3.8.1 | L-Isoleucine [cytoplasm] + L-Cysteine [extracellular] <-> L-Isoleucine [extracellular] + L-Cysteine [cytoplasm] | several | - | Slc7a5 | -
Y+LAT2 Utilized transport | Sodium [extracellular] + L-Isoleucine [extracellular] + L-Cysteine [cytoplasm] -> Sodium [cytoplasm] + L-Isoleucine [cytoplasm] + L-Cysteine [extracellular] | several | - | Slc7a6 | -
Y+LAT2 Utilized transport | Sodium [extracellular] + L-Lysine [cytoplasm] + L-Cysteine [extracellular] -> Sodium [cytoplasm] + L-Lysine [extracellular] + L-Cysteine [cytoplasm] | several | - | Slc7a6 | -
L-cysteine/L-glutamine Na-dependent exchange (Gln-L in) | Sodium [extracellular] + L-Glutamine [extracellular] + L-Cysteine [cytoplasm] -> Sodium [cytoplasm] + L-Glutamine [cytoplasm] + L-Cysteine [extracellular] | several | - | Slc1a5 | -
Y+LAT2 Utilized transport | L-Histidine [cytoplasm] + Sodium [extracellular] + L-Cysteine [extracellular] -> Sodium [cytoplasm] + L-Cysteine [cytoplasm] + L-Histidine [extracellular] | several | - | Slc7a6 | -
L-histidine transport in via sodium symport | Sodium [extracellular] + L-Histidine [extracellular] -> L-Histidine [cytoplasm] + Sodium [cytoplasm] | several | - | Slc6a14 or Slc38a2 | -
Y+LAT2 Utilized transport | Ornithine [extracellular] + L-Histidine [cytoplasm] <-> Ornithine [cytoplasm] + L-Histidine [extracellular] | several | - | Slc7a6 | -
Y+LAT2 Utilized transport | L-Histidine [cytoplasm] + L-Lysine [extracellular] <-> L-Lysine [cytoplasm] + L-Histidine [extracellular] | several | - | Slc7a6 | -
L-histidine transport via diffusion (extracellular to cytosol) | L-Histidine [extracellular] -> L-Histidine [cytoplasm] | several | - | Slc38a4 | -
Y+LAT2 Utilized transport | L-Histidine [cytoplasm] + Sodium [extracellular] + L-Methionine [extracellular] -> Sodium [cytoplasm] + L-Methionine [cytoplasm] + L-Histidine [extracellular] | several | - | Slc7a6 | -
Transport of L-Histidine with Symport of Sodium And Antiport of Proton by Snat5 Transporter | H+ [cytoplasm] + Sodium [extracellular] + L-Histidine [extracellular] <-> H+ [extracellular] + L-Histidine [cytoplasm] + Sodium [cytoplasm] | several | - | Slc38a5 | -
Y+LAT2 Utilized transport | L-Histidine [cytoplasm] + Sodium [extracellular] + L-Isoleucine [extracellular] -> Sodium [cytoplasm] + L-Isoleucine [cytoplasm] + L-Histidine [extracellular] | several | - | Slc7a6 | -
HMR 9593 | 2 Sodium [extracellular] + L-Histidine [extracellular] + Chloride [extracellular] -> L-Histidine [cytoplasm] + 2 Sodium [cytoplasm] + Chloride [cytoplasm] | several | - | Slc6a14 or Slc6a9 | -
Y+LAT2 Utilized transport | L-Histidine [cytoplasm] + Sodium [extracellular] + Glycine [extracellular] -> Sodium [cytoplasm] + Glycine [cytoplasm] + L-Histidine [extracellular] | several | - | Slc7a6 | -
Y+LAT2 Utilized transport | Sodium [extracellular] + Glycine [cytoplasm] + L-Leucine [extracellular] -> Sodium [cytoplasm] + L-Leucine [cytoplasm] + Glycine [extracellular] | several | - | Slc7a6 | -
Y+LAT2 Utilized transport | Sodium [extracellular] + Glycine [extracellular] + L-Valine [cytoplasm] -> Sodium [cytoplasm] + Glycine [cytoplasm] + L-Valine [extracellular] | several | - | Slc7a6 | -
Y+LAT2 Utilized transport | Sodium [extracellular] + Glycine [cytoplasm] + L-Tryptophan [extracellular] -> Sodium [cytoplasm] + L-Tryptophan [cytoplasm] + Glycine [extracellular] | several | - | Slc7a6 | -
Amino Acid-Polyamine-Organocation (APC) TCDB:2.A.3.8.1 | L-Leucine [cytoplasm] + Glycine [extracellular] <-> Glycine [cytoplasm] + L-Leucine [extracellular] | several | - | Slc7a5 | -
Y+LAT2 Utilized transport | Sodium [extracellular] + L-Proline [extracellular] + Glycine [cytoplasm] -> Sodium [cytoplasm] + L-Proline [cytoplasm] + Glycine [extracellular] | several | - | Slc7a6 | -
Amino Acid-Polyamine-Organocation (APC) TCDB:2.A.3.8.1 | L-Tryptophan [cytoplasm] + Glycine [extracellular] <-> Glycine [cytoplasm] + L-Tryptophan [extracellular] | several | - | Slc7a5 | -
Y+LAT2 Utilized transport | Sodium [extracellular] + L-Isoleucine [extracellular] + Glycine [cytoplasm] -> Sodium [cytoplasm] + L-Isoleucine [cytoplasm] + Glycine [extracellular] | several | - | Slc7a6 | -
Amino Acid-Polyamine-Organocation (APC) TCDB:2.A.3.8.1 | Glycine [extracellular] + L-Valine [cytoplasm] <-> Glycine [cytoplasm] + L-Valine [extracellular] | several | - | Slc7a5 | -
Amino Acid-Polyamine-Organocation (APC) TCDB:2.A.3.8.1 | L-Methionine [cytoplasm] + Glycine [extracellular] <-> L-Methionine [extracellular] + Glycine [cytoplasm] | several | - | Slc7a5 | -
L-threonine/glycine reversible exchange | Glycine [cytoplasm] + L-Threonine [extracellular] <-> Glycine [extracellular] + L-Threonine [cytoplasm] | several | - | Slc7a10 and Slc3a2 | -
Y+LAT2 Utilized transport | Sodium [extracellular] + L-Lysine [cytoplasm] + Glycine [extracellular] -> Sodium [cytoplasm] + L-Lysine [extracellular] + Glycine [cytoplasm] | several | - | Slc7a6 | -
Amino Acid-Polyamine-Organocation (APC) TCDB:2.A.3.8.1 | L-Proline [cytoplasm] + Glycine [extracellular] <-> L-Proline [extracellular] + Glycine [cytoplasm] | several | - | Slc7a5 | -
Y+LAT2 Utilized transport | Sodium [extracellular] + L-Methionine [extracellular] + Glycine [cytoplasm] -> Sodium [cytoplasm] + L-Methionine [cytoplasm] + Glycine [extracellular] | several | - | Slc7a6 | -
Y+LAT2 Utilized transport | Sodium [extracellular] + L-Tyrosine [cytoplasm] + Glycine [extracellular] -> Sodium [cytoplasm] + L-Tyrosine [extracellular] + Glycine [cytoplasm] | several | - | Slc7a6 | -
Y+LAT2 Utilized transport | Sodium [extracellular] + L-Glutamine [extracellular] + Glycine [cytoplasm] -> Sodium [cytoplasm] + L-Glutamine [cytoplasm] + Glycine [extracellular] | several | - | Slc7a6 | -
L-threonine/L-glutamine Na-dependent exchange (Thr-L in) | Sodium [extracellular] + L-Glutamine [cytoplasm] + L-Threonine [extracellular] -> Sodium [cytoplasm] + L-Glutamine [extracellular] + L-Threonine [cytoplasm] | several | - | Slc1a5 | -
Y+LAT2 Utilized transport | Sodium [extracellular] + L-Glutamine [extracellular] + L-Phenylalanine [cytoplasm] -> Sodium [cytoplasm] + L-Glutamine [cytoplasm] + L-Phenylalanine [extracellular] | several | - | Slc7a6 | -
Amino Acid-Polyamine-Organocation (APC) TCDB:2.A.3.8.15 | L-Glutamine [cytoplasm] + L-Lysine [extracellular] -> L-Glutamine [extracellular] + L-Lysine [cytoplasm] | several | - | Slc7a9 | -
Transport of L-Glutamine into the intestinal cells by ATB0 transporter | 2 Sodium [extracellular] + L-Glutamine [extracellular] + Chloride [extracellular] -> 2 Sodium [cytoplasm] + L-Glutamine [cytoplasm] + Chloride [cytoplasm] | several | - | Slc6a14 | -
L-alanine/glutamine reversible exchange | L-Glutamine [cytoplasm] + D-Alanine [extracellular] <-> L-Glutamine [extracellular] + D-Alanine [cytoplasm] | several | - | Slc7a10 and Slc3a2 | -
D-alanine transport via proton symport | H+ [extracellular] + D-Alanine [extracellular] <-> H+ [cytoplasm] + D-Alanine [cytoplasm] | several | - | Slc36a1 | -
Exit of D-alanine from the enterocytes | D-Alanine [cytoplasm] -> D-Alanine [extracellular] | several | - | - | -
D-alanine/glycine reversible exchange | Glycine [cytoplasm] + D-Alanine [extracellular] <-> Glycine [extracellular] + D-Alanine [cytoplasm] | several | - | Slc7a10 and Slc3a2 | -
Y+LAT2 Utilized transport | Sodium [extracellular] + L-Leucine [cytoplasm] + Glycine [extracellular] -> Sodium [cytoplasm] + Glycine [cytoplasm] + L-Leucine [extracellular] | several | - | Slc7a6 | -
Y+LAT2 Utilized transport | Sodium [extracellular] + Glycine [cytoplasm] + L-Homoserine [extracellular] -> Sodium [cytoplasm] + Glycine [extracellular] + L-Homoserine [cytoplasm] | several | - | Slc7a6 | -
Y+LAT2 Utilized transport | Sodium [extracellular] + Glycine [extracellular] + L-Homoserine [cytoplasm] -> Sodium [cytoplasm] + Glycine [cytoplasm] + L-Homoserine [extracellular] | several | - | Slc7a6 | -
Amino Acid-Polyamine-Organocation (APC) TCDB:2.A.3.8.1 | L-Isoleucine [cytoplasm] + Glycine [extracellular] <-> L-Isoleucine [extracellular] + Glycine [cytoplasm] | several | - | Slc7a5 | -
L-Serine/Glycine reversible exchange | L-Serine [extracellular] + Glycine [cytoplasm] <-> L-Serine [cytoplasm] + Glycine [extracellular] | several | - | Slc7a10 and Slc3a2 | -
Glycine transport via sodium symport | Sodium [extracellular] + Glycine [extracellular] -> Sodium [cytoplasm] + Glycine [cytoplasm] | several | - | Slc38a1 or Slc6a14 or Slc38a2 or Slc38a4 or (Slc6a19 and Cltrn) or (Slc6a19 and Ace2) | -
Amino Acid-Polyamine-Organocation (APC) TCDB:2.A.3.8.15 | Glycine [cytoplasm] + L-Histidine [extracellular] -> L-Histidine [cytoplasm] + Glycine [extracellular] | several | - | Slc7a9 | -
Y+LAT2 Utilized transport | Sodium [extracellular] + Glycine [extracellular] + L-Threonine [cytoplasm] -> Sodium [cytoplasm] + Glycine [cytoplasm] + L-Threonine [extracellular] | several | - | Slc7a6 | -
Y+LAT2 Utilized transport | Sodium [extracellular] + Glycine [cytoplasm] + L-Threonine [extracellular] -> Sodium [cytoplasm] + Glycine [extracellular] + L-Threonine [cytoplasm] | several | - | Slc7a6 | -
Y+LAT2 Utilized transport | Sodium [extracellular] + Glycine [extracellular] + L-Phenylalanine [cytoplasm] -> Sodium [cytoplasm] + Glycine [cytoplasm] + L-Phenylalanine [extracellular] | several | - | Slc7a6 | -
Transport of Glycine into the cell coupled with co-transport with Sodium and counter transport with proton by SNAT5 transporter. | H+ [cytoplasm] + Sodium [extracellular] + Glycine [extracellular] <-> H+ [extracellular] + Sodium [cytoplasm] + Glycine [cytoplasm] | several | - | Slc38a5 | -
Amino Acid-Polyamine-Organocation (APC) TCDB:2.A.3.8.1 | Glycine [extracellular] + L-Phenylalanine [cytoplasm] <-> Glycine [cytoplasm] + L-Phenylalanine [extracellular] | several | - | Slc7a5 | -
Y+LAT2 Utilized transport | Sodium [extracellular] + L-Serine [extracellular] + Glycine [cytoplasm] -> Sodium [cytoplasm] + L-Serine [cytoplasm] + Glycine [extracellular] | several | - | Slc7a6 | -
Glycine Transport by B0At3 | Sodium [extracellular] + Glycine [extracellular] + Chloride [extracellular] -> Sodium [cytoplasm] + Glycine [cytoplasm] + Chloride [cytoplasm] | several | - | Slc6a18 and Cltrn | -
Amino Acid-Polyamine-Organocation (APC) TCDB:2.A.3.8.1 | L-Tyrosine [cytoplasm] + Glycine [extracellular] <-> L-Tyrosine [extracellular] + Glycine [cytoplasm] | several | - | Slc7a5 | -
Amino Acid-Polyamine-Organocation (APC) TCDB:2.A.3.8.15 | Ornithine [extracellular] + Glycine [cytoplasm] -> Ornithine [cytoplasm] + Glycine [extracellular] | several | - | Slc7a9 | -
Y+LAT2 Utilized transport | Sodium [extracellular] + L-Proline [cytoplasm] + Glycine [extracellular] -> Sodium [cytoplasm] + L-Proline [extracellular] + Glycine [cytoplasm] | several | - | Slc7a6 | -
Secretion of Glycine  via Secretory Vesicle (ATP Driven) | H2O [cytoplasm] + ATP [cytoplasm] + Glycine [cytoplasm] -> H+ [cytoplasm] + ADP [cytoplasm] + Orthophosphate [cytoplasm] + Glycine [extracellular] | several | - | Slc32a1 | -
Y+LAT2 Utilized transport | Ornithine [cytoplasm] + Sodium [extracellular] + Glycine [extracellular] -> Ornithine [extracellular] + Sodium [cytoplasm] + Glycine [cytoplasm] | several | - | Slc7a6 | -
Amino Acid-Polyamine-Organocation (APC) TCDB:2.A.3.8.15 | L-Lysine [extracellular] + Glycine [cytoplasm] -> L-Lysine [cytoplasm] + Glycine [extracellular] | several | - | Slc7a9 | -
Y+LAT2 Utilized transport | Sodium [extracellular] + L-Methionine [cytoplasm] + Glycine [extracellular] -> Sodium [cytoplasm] + L-Methionine [extracellular] + Glycine [cytoplasm] | several | - | Slc7a6 | -
Amino Acid-Polyamine-Organocation (APC) TCDB:2.A.3.8.1 | Glycine [extracellular] + L-Homoserine [cytoplasm] <-> Glycine [cytoplasm] + L-Homoserine [extracellular] | several | - | Slc7a5 | -
Y+LAT2 Utilized transport | Sodium [extracellular] + Glycine [cytoplasm] + L-Valine [extracellular] -> Sodium [cytoplasm] + Glycine [extracellular] + L-Valine [cytoplasm] | several | - | Slc7a6 | -
Y+LAT2 Utilized transport | Sodium [extracellular] + L-Tryptophan [cytoplasm] + Glycine [extracellular] -> Sodium [cytoplasm] + Glycine [cytoplasm] + L-Tryptophan [extracellular] | several | - | Slc7a6 | -
Y+LAT2 Utilized transport | Sodium [extracellular] + L-Serine [cytoplasm] + L-Tryptophan [extracellular] -> Sodium [cytoplasm] + L-Serine [extracellular] + L-Tryptophan [cytoplasm] | several | - | Slc7a6 | -
L serine reversible transport via proton symport | H+ [extracellular] + L-Serine [extracellular] -> H+ [cytoplasm] + L-Serine [cytoplasm] | several | - | Slc36a1 | -
Y+LAT2 Utilized transport | Sodium [extracellular] + L-Serine [cytoplasm] + L-Phenylalanine [extracellular] -> Sodium [cytoplasm] + L-Serine [extracellular] + L-Phenylalanine [cytoplasm] | several | - | Slc7a6 | -
Amino Acid-Polyamine-Organocation (APC) TCDB:2.A.3.8.1 | L-Proline [cytoplasm] + L-Phenylalanine [extracellular] <-> L-Proline [extracellular] + L-Phenylalanine [cytoplasm] | several | - | Slc7a5 | -
Transport of L-Isoleucine into the cell and efflux of L-Phenylalanine out of the cell by LAT2 on the basolateral surfaces of kidney and intestine and Amino Acid-Polyamine-Organocation (APC) TCDB:2.A.3.8.1 | L-Isoleucine [extracellular] + L-Phenylalanine [cytoplasm] <-> L-Isoleucine [cytoplasm] + L-Phenylalanine [extracellular] | several | - | Slc7a8 | -
Y+LAT2 Utilized transport | Sodium [extracellular] + L-Isoleucine [cytoplasm] + L-Tyrosine [extracellular] -> Sodium [cytoplasm] + L-Isoleucine [extracellular] + L-Tyrosine [cytoplasm] | several | - | Slc7a6 | -
Y+LAT2 Utilized transport | Sodium [extracellular] + L-Isoleucine [extracellular] + L-Threonine [cytoplasm] -> Sodium [cytoplasm] + L-Isoleucine [cytoplasm] + L-Threonine [extracellular] | several | - | Slc7a6 | -
Y+LAT2 Utilized transport | Sodium [extracellular] + L-Serine [extracellular] + L-Isoleucine [cytoplasm] -> Sodium [cytoplasm] + L-Serine [cytoplasm] + L-Isoleucine [extracellular] | several | - | Slc7a6 | -
Y+LAT2 Utilized transport | Ornithine [cytoplasm] + Sodium [extracellular] + L-Isoleucine [extracellular] -> Ornithine [extracellular] + Sodium [cytoplasm] + L-Isoleucine [cytoplasm] | several | - | Slc7a6 | -
Amino Acid-Polyamine-Organocation (APC) TCDB:2.A.3.8.1 | L-Isoleucine [cytoplasm] + L-Valine [extracellular] <-> L-Isoleucine [extracellular] + L-Valine [cytoplasm] | several | - | Slc7a5 | -
Y+LAT2 Utilized transport | Sodium [extracellular] + L-Isoleucine [extracellular] + L-Leucine [cytoplasm] -> Sodium [cytoplasm] + L-Isoleucine [cytoplasm] + L-Leucine [extracellular] | several | - | Slc7a6 | -
Amino Acid-Polyamine-Organocation (APC) TCDB:2.A.3.8.15 | L-Isoleucine [cytoplasm] + L-Lysine [extracellular] -> L-Isoleucine [extracellular] + L-Lysine [cytoplasm] | several | - | Slc7a9 | -
Y+LAT2 Utilized transport | Sodium [extracellular] + L-Isoleucine [extracellular] + L-Phenylalanine [cytoplasm] -> Sodium [cytoplasm] + L-Isoleucine [cytoplasm] + L-Phenylalanine [extracellular] | several | - | Slc7a6 | -
Y+LAT2 Utilized transport | Sodium [extracellular] + L-Isoleucine [cytoplasm] + L-Tryptophan [extracellular] -> Sodium [cytoplasm] + L-Isoleucine [extracellular] + L-Tryptophan [cytoplasm] | several | - | Slc7a6 | -
Y+LAT2 Utilized transport | Sodium [extracellular] + L-Isoleucine [extracellular] + L-Valine [cytoplasm] -> Sodium [cytoplasm] + L-Isoleucine [cytoplasm] + L-Valine [extracellular] | several | - | Slc7a6 | -
Y+LAT2 Utilized transport | Sodium [extracellular] + L-Isoleucine [cytoplasm] + L-Threonine [extracellular] -> Sodium [cytoplasm] + L-Isoleucine [extracellular] + L-Threonine [cytoplasm] | several | - | Slc7a6 | -
Y+LAT2 Utilized transport | Sodium [extracellular] + L-Isoleucine [extracellular] + L-Tyrosine [cytoplasm] -> Sodium [cytoplasm] + L-Isoleucine [cytoplasm] + L-Tyrosine [extracellular] | several | - | Slc7a6 | -
Amino Acid-Polyamine-Organocation (APC) TCDB:2.A.3.8.15 | Ornithine [extracellular] + L-Isoleucine [cytoplasm] -> Ornithine [cytoplasm] + L-Isoleucine [extracellular] | several | - | Slc7a9 | -
Iso-Leucine Transport by B0At3 | Sodium [extracellular] + L-Isoleucine [extracellular] + Chloride [extracellular] -> Sodium [cytoplasm] + L-Isoleucine [cytoplasm] + Chloride [cytoplasm] | several | - | Slc6a18 and Cltrn | -
Y+LAT2 Utilized transport | Sodium [extracellular] + L-Isoleucine [cytoplasm] + L-Homoserine [extracellular] -> Sodium [cytoplasm] + L-Isoleucine [extracellular] + L-Homoserine [cytoplasm] | several | - | Slc7a6 | -
Amino Acid-Polyamine-Organocation (APC) TCDB:2.A.3.8.15 | L-Lysine [extracellular] + L-Homoserine [cytoplasm] -> L-Lysine [cytoplasm] + L-Homoserine [extracellular] | several | - | Slc7a9 | -
Y+LAT2 Utilized transport | Sodium [extracellular] + L-Methionine [cytoplasm] + L-Homoserine [extracellular] -> Sodium [cytoplasm] + L-Methionine [extracellular] + L-Homoserine [cytoplasm] | several | - | Slc7a6 | -
Y+LAT2 Utilized transport | Sodium [extracellular] + L-Phenylalanine [extracellular] + L-Homoserine [cytoplasm] -> Sodium [cytoplasm] + L-Phenylalanine [cytoplasm] + L-Homoserine [extracellular] | several | - | Slc7a6 | -
Y+LAT2 Utilized transport | Sodium [extracellular] + L-Serine [cytoplasm] + L-Homoserine [extracellular] -> Sodium [cytoplasm] + L-Serine [extracellular] + L-Homoserine [cytoplasm] | several | - | Slc7a6 | -
Y+LAT2 Utilized transport | Sodium [extracellular] + L-Serine [extracellular] + L-Homoserine [cytoplasm] -> Sodium [cytoplasm] + L-Serine [cytoplasm] + L-Homoserine [extracellular] | several | - | Slc7a6 | -
L-homoserine via sodium symport | Sodium [extracellular] + L-Homoserine [extracellular] -> Sodium [cytoplasm] + L-Homoserine [cytoplasm] | several | - | Slc7a1 or Slc7a3 or Slc7a2 | -
Y+LAT2 Utilized transport | Sodium [extracellular] + L-Methionine [extracellular] + L-Homoserine [cytoplasm] -> Sodium [cytoplasm] + L-Methionine [cytoplasm] + L-Homoserine [extracellular] | several | - | Slc7a6 | -
Y+LAT2 Utilized transport | Sodium [extracellular] + L-Tryptophan [cytoplasm] + L-Homoserine [extracellular] -> Sodium [cytoplasm] + L-Tryptophan [extracellular] + L-Homoserine [cytoplasm] | several | - | Slc7a6 | -
Major Facilitator(MFS) TCDB:2.A.1.44.1 | L-Homoserine [extracellular] <-> L-Homoserine [cytoplasm] | several | - | Slc43a1 | -
Amino Acid-Polyamine-Organocation (APC) TCDB:2.A.3.8.1 | L-Proline [extracellular] + L-Homoserine [cytoplasm] <-> L-Proline [cytoplasm] + L-Homoserine [extracellular] | several | - | Slc7a5 | -
Y+LAT2 Utilized transport | Sodium [extracellular] + L-Phenylalanine [cytoplasm] + L-Homoserine [extracellular] -> Sodium [cytoplasm] + L-Phenylalanine [extracellular] + L-Homoserine [cytoplasm] | several | - | Slc7a6 | -
Amino Acid-Polyamine-Organocation (APC) TCDB:2.A.3.8.15 | Ornithine [extracellular] + L-Homoserine [cytoplasm] -> Ornithine [cytoplasm] + L-Homoserine [extracellular] | several | - | Slc7a9 | -
Amino Acid-Polyamine-Organocation (APC) TCDB:2.A.3.8.1 | L-Methionine [extracellular] + L-Homoserine [cytoplasm] <-> L-Methionine [cytoplasm] + L-Homoserine [extracellular] | several | - | Slc7a5 | -

Subsystem: Transport, extracellular